Cardiolipin Biosynthesis CL(16:1(9Z)/16:1(9Z)/18:2(9Z,12Z)/16:1(9Z)) (SMP0077752, PW078768)

Organism: Bos taurus
Category: Metabolite Pathway / Metabolic
Propagated by homology from SMP0027554

Summary:
Cardiolipin (CL) is an important component of the inner mitochondrial membrane where it constitutes about 20% of the total lipid composition. It is essential for the optimal function of numerous enzymes that are involved in mitochondrial energy metabolism. (Wikipedia) Cardiolipin biosynthesis occurs mainly in the mitochondria, but there also exists an alternative synthesis route for CDP-diacylglycerol that takes place in the endoplasmic reticulum. This second route may supplement this pathway. All membrane-localized enzymes are coloured dark green in the image. First, dihydroxyacetone phosphate (or glycerone phosphate) from glycolysis is used by the cytosolic enzyme glycerol-3-phosphate dehydrogenase [NAD(+)] to synthesize sn-glycerol 3-phosphate. Second, the mitochondrial outer membrane enzyme glycerol-3-phosphate acyltransferase esterifies an acyl-group to the sn-1 position of sn-glycerol 3-phosphate to form 1-acyl-sn-glycerol 3-phosphate (lysophosphatidic acid or LPA). Third, the enzyme 1-acyl-sn-glycerol-3-phosphate acyltransferase converts LPA into phosphatidic acid (PA or 1,2-diacyl-sn-glycerol 3-phosphate) by esterifying an acyl-group to the sn-2 position of the glycerol backbone. PA is then transferred to the inner mitochondrial membrane to continue cardiolipin synthesis. Fourth, magnesium-dependent phosphatidate cytidylyltransferase catalyzes the conversion of PA into CDP-diacylglycerol. Fifth, CDP-diacylglycerol--glycerol-3-phosphate 3-phosphatidyltransferase synthesizes phosphatidylglycerophosphate (PGP). Sixth, phosphatidylglycerophosphatase and protein-tyrosine phosphatase dephosphorylates PGP to form phosphatidylglycerol (PG). Last, cardiolipin synthase catalyzes the synthesis of cardiolipin by transferring a phosphatidyl group from a second CDP-diacylglycerol to PG. It requires a divalent metal cation cofactor.

Reactions and transport:
1. NADH + Dihydroxyacetone phosphate + Hydrogen Ion => NAD + Glycerol 3-phosphate; catalysed by Glycerol-3-phosphate dehydrogenase [NAD(+)], cytoplasmic (GPD1)
2. Palmitoleyl-CoA + Glycerol 3-phosphate => Coenzyme A + LPA(16:1(9Z)/0:0); catalysed by Dihydroxyacetone phosphate acyltransferase (GNPAT)
3. LPA(16:1(9Z)/0:0) + Palmitoleyl-CoA => Coenzyme A + PA(16:1(9Z)/16:1(9Z)); catalysed by 1-acyl-sn-glycerol-3-phosphate acyltransferase delta (AGPAT4)
4. Transport: PA(16:1(9Z)/16:1(9Z)) [Mitochondrial Outer Membrane] => PA(16:1(9Z)/16:1(9Z)) [Mitochondrial Inner Membrane]
5. Cytidine triphosphate + PA(16:1(9Z)/16:1(9Z)) => CDP-DG(16:1(9Z)/16:1(9Z)) + Pyrophosphate; catalysed by Phosphatidate cytidylyltransferase 2 (CDS2); EC 2.7.7.41
6. CDP-DG(16:1(9Z)/16:1(9Z)) + Glycerol 3-phosphate => Cytidine monophosphate + PGP(16:1(9Z)/16:1(9Z)); catalysed by CDP-diacylglycerol--glycerol-3-phosphate 3-phosphatidyltransferase, mitochondrial (PGS1); EC 2.7.8.5
7. PGP(16:1(9Z)/16:1(9Z)) + Water => PG(16:1(9Z)/16:1(9Z)) + Phosphate; catalysed by Protein tyrosine phosphatase, mitochondrial 1 (PTPMT1)
8. CDP-DG(18:2(9Z,12Z)/16:1(9Z)) + PG(16:1(9Z)/16:1(9Z)) => Cytidine monophosphate + CL(16:1(9Z)/16:1(9Z)/18:2(9Z,12Z)/16:1(9Z)); catalysed by CRLS1 protein (CRLS1)

Linked pathways:
Glycolysis via Dihydroxyacetone phosphate

Proteins:
Glycerol-3-phosphate dehydrogenase [NAD(+)], cytoplasmic (GPD1, Q5EA88); Phosphatidate cytidylyltransferase 2 (CDS2, A0JNC1); Dihydroxyacetone phosphate acyltransferase (GNPAT, A4IF87); CDP-diacylglycerol--glycerol-3-phosphate 3-phosphatidyltransferase, mitochondrial (PGS1, Q2KJ28); CRLS1 protein (CRLS1, A5PJS7); Protein tyrosine phosphatase, mitochondrial 1 (PTPMT1, Q2NKZ7); 1-acyl-sn-glycerol-3-phosphate acyltransferase delta (AGPAT4, Q5E9R2)

Metabolites:
CDP-DG(16:1(9Z)/16:1(9Z)); CDP-DG(18:2(9Z,12Z)/16:1(9Z)); CL(16:1(9Z)/16:1(9Z)/18:2(9Z,12Z)/16:1(9Z)); Coenzyme A; Cytidine monophosphate; Cytidine triphosphate; Dihydroxyacetone phosphate; Glycerol 3-phosphate; Hydrogen Ion; LPA(16:1(9Z)/0:0); NAD; NADH; PA(16:1(9Z)/16:1(9Z)); PG(16:1(9Z)/16:1(9Z)); PGP(16:1(9Z)/16:1(9Z)); Palmitoleyl-CoA; Phosphate; Pyrophosphate; Water

References:
PMID 22409430, PMID 16305752, PMID 19393038